Pathway: Biosynthesis of amino acids - Okeanomitos corallinicola
KEGG pathway ocf01230
Organism: Okeanomitos corallinicola (Prokaryotes > Bacteria > Cyanobacteriota > Okeanomitos)
Derived from the reference map by orthology, which does not show that the pathway is active here.
Only part of this genome's gene assignments is listed here.
Class: Pathway map

[Glycolysis, core module involving three-carbon compounds (module M00002, complete in this genome)]
1) Glycerone phosphate <=> D-Glyceraldehyde 3-phosphate. D-Glyceraldehyde 3-phosphate <=> Glycerone phosphate (R01015, EC 5.3.1.1). Catalysed by triosephosphate isomerase (TIM): tpiA (WJM97_11785).
2) D-Glyceraldehyde 3-phosphate <=> 3-Phospho-D-glyceroyl phosphate. D-Glyceraldehyde 3-phosphate + Orthophosphate + NAD+ <=> 3-Phospho-D-glyceroyl phosphate + NADH + H+ (R01061, EC 1.2.1.12). Catalysed by glyceraldehyde 3-phosphate dehydrogenase (phosphorylating): gap (WJM97_16735).
3) 3-Phospho-D-glyceroyl phosphate <=> 3-Phospho-D-glycerate. ATP + 3-Phospho-D-glycerate <=> ADP + 3-Phospho-D-glyceroyl phosphate (R01512, EC 2.7.2.3). Catalysed by phosphoglycerate kinase: WJM97_14955.
4) 3-Phospho-D-glycerate <=> 2-Phospho-D-glycerate. 2-Phospho-D-glycerate <=> 3-Phospho-D-glycerate (R01518, EC 5.4.2.12). Catalysed by 2,3-bisphosphoglycerate-independent phosphoglycerate mutase: gpmI (WJM97_22545).
5) 2-Phospho-D-glycerate <=> Phosphoenolpyruvate. 2-Phospho-D-glycerate <=> Phosphoenolpyruvate + H2O (R00658, EC 4.2.1.11). Catalysed by enolase 1/2/3: eno (WJM97_19950).
6) Phosphoenolpyruvate => Pyruvate. ATP + Pyruvate <=> ADP + Phosphoenolpyruvate (R00200, EC 2.7.1.40). Catalysed by pyruvate kinase: pyk (WJM97_04345), pyk (WJM97_16740).

[Lysine biosynthesis, DAP aminotransferase pathway, aspartate => lysine (module M00527, complete in this genome)]
1) L-Aspartate => 4-Phospho-L-aspartate. Reaction R00480.
2) 4-Phospho-L-aspartate => L-Aspartate 4-semialdehyde. Reaction R02291.
3) L-Aspartate 4-semialdehyde => (2S,4S)-4-Hydroxy-2,3,4,5-tetrahydrodipicolinate. L-Aspartate 4-semialdehyde + Pyruvate <=> (2S,4S)-4-Hydroxy-2,3,4,5-tetrahydrodipicolinate + H2O (R10147, EC 4.3.3.7). Catalysed by 4-hydroxy-tetrahydrodipicolinate synthase: dapA (WJM97_12280).
4) (2S,4S)-4-Hydroxy-2,3,4,5-tetrahydrodipicolinate => 2,3,4,5-Tetrahydrodipicolinate. 2,3,4,5-Tetrahydrodipicolinate + NAD+ + H2O <=> (2S,4S)-4-Hydroxy-2,3,4,5-tetrahydrodipicolinate + NADH + H+ (R04198, EC 1.17.1.8). Catalysed by 4-hydroxy-tetrahydrodipicolinate reductase: dapB (WJM97_04985). Alternatively: 2,3,4,5-Tetrahydrodipicolinate + NADP+ + H2O <=> (2S,4S)-4-Hydroxy-2,3,4,5-tetrahydrodipicolinate + NADPH + H+ (R04199, EC 1.17.1.8). Catalysed by 4-hydroxy-tetrahydrodipicolinate reductase: dapB.
5) 2,3,4,5-Tetrahydrodipicolinate => LL-2,6-Diaminoheptanedioate. Reaction R07613.
6) LL-2,6-Diaminoheptanedioate <=> meso-2,6-Diaminoheptanedioate (R02735, EC 5.1.1.7). Catalysed by diaminopimelate epimerase: dapF (WJM97_01945).
7) meso-2,6-Diaminoheptanedioate => L-Lysine. meso-2,6-Diaminoheptanedioate <=> L-Lysine + CO2 (R00451, EC 4.1.1.20). Catalysed by diaminopimelate decarboxylase: WJM97_14385.

[Ornithine biosynthesis, glutamate => ornithine (module M00028, complete in this genome)]
1) L-Glutamate => N-Acetyl-L-glutamate. Acetyl-CoA + L-Glutamate <=> CoA + N-Acetyl-L-glutamate (R00259, EC 2.3.1.1). Catalysed by glutamate N-acetyltransferase / amino-acid N-acetyltransferase: argJ (WJM97_07635).
2) N-Acetyl-L-glutamate => N-Acetyl-L-glutamate 5-phosphate. ATP + N-Acetyl-L-glutamate <=> ADP + N-Acetyl-L-glutamate 5-phosphate (R02649, EC 2.7.2.8). Catalysed by acetylglutamate kinase: argB (WJM97_22635).
3) N-Acetyl-L-glutamate 5-phosphate => N-Acetyl-L-glutamate 5-semialdehyde. N-Acetyl-L-glutamate 5-semialdehyde + Orthophosphate + NADP+ <=> N-Acetyl-L-glutamate 5-phosphate + NADPH + H+ (R03443, EC 1.2.1.38). Catalysed by N-acetyl-gamma-glutamyl-phosphate reductase: argC (WJM97_19955).
4) N-Acetyl-L-glutamate 5-semialdehyde => N-Acetylornithine. N-Acetylornithine + 2-Oxoglutarate <=> N-Acetyl-L-glutamate 5-semialdehyde + L-Glutamate (R02283, EC 2.6.1.11). Catalysed by acetylornithine/N-succinyldiaminopimelate aminotransferase: WJM97_14225.
5) N-Acetylornithine => L-Ornithine. N-Acetylornithine + L-Glutamate <=> L-Ornithine + N-Acetyl-L-glutamate (R02282, EC 2.3.1.35). Catalysed by glutamate N-acetyltransferase / amino-acid N-acetyltransferase: argJ.

[Pentose phosphate pathway, non-oxidative phase, fructose-6P => ribose-5P (module M00007, complete in this genome)]
1) D-Fructose 6-phosphate + D-Glyceraldehyde 3-phosphate <=> D-Erythrose 4-phosphate + D-Xylulose 5-phosphate (R01067, EC 2.2.1.1). Catalysed by transketolase: tkt (WJM97_03670).
2) D-Erythrose 4-phosphate + D-Fructose 6-phosphate <=> Sedoheptulose 7-phosphate + D-Glyceraldehyde 3-phosphate. Reaction R08575.
3) Sedoheptulose 7-phosphate + D-Glyceraldehyde 3-phosphate <=> D-Ribose 5-phosphate + D-Xylulose 5-phosphate (R01641, EC 2.2.1.1). Catalysed by transketolase: tkt.
4) D-Xylulose 5-phosphate <=> D-Ribulose 5-phosphate. D-Ribulose 5-phosphate <=> D-Xylulose 5-phosphate (R01529, EC 5.1.3.1). Catalysed by ribulose-phosphate 3-epimerase: rpe (WJM97_08220).
5) D-Ribulose 5-phosphate <=> D-Ribose 5-phosphate. D-Ribose 5-phosphate <=> D-Ribulose 5-phosphate (R01056, EC 5.3.1.6). Catalysed by ribose 5-phosphate isomerase A: rpiA (WJM97_11765).

[Tryptophan biosynthesis, chorismate => tryptophan (module M00023, complete in this genome)]
1) Chorismate => Anthranilate. Chorismate + Ammonia <=> Anthranilate + Pyruvate + H2O (R00985, EC 4.1.3.27). Catalysed by anthranilate synthase component I: trpE (WJM97_10195). Alternatively: Chorismate + L-Glutamine <=> Anthranilate + Pyruvate + L-Glutamate (R00986, EC 4.1.3.27). Catalysed by anthranilate synthase component I: trpE.
2) Anthranilate => N-(5-Phospho-D-ribosyl)anthranilate. Reaction R01073.
3) N-(5-Phospho-D-ribosyl)anthranilate => 1-(2-Carboxyphenylamino)-1-deoxy-D-ribulose 5-phosphate. Reaction R03509.
4) 1-(2-Carboxyphenylamino)-1-deoxy-D-ribulose 5-phosphate => Indoleglycerol phosphate. Reaction R03508.
5) Indoleglycerol phosphate => L-Tryptophan. L-Serine + Indoleglycerol phosphate <=> L-Tryptophan + D-Glyceraldehyde 3-phosphate + H2O (R02722, EC 4.2.1.20). Catalysed by tryptophan synthase alpha chain: trpA (WJM97_18365).

[Citrate cycle, first carbon oxidation, oxaloacetate => 2-oxoglutarate (module M00010, complete in this genome)]
1) Oxaloacetate + Acetyl-CoA => Citrate. Reaction R00351.
2) Citrate => Isocitrate. Citrate <=> cis-Aconitate + H2O (R01325, EC 4.2.1.3). Catalysed by aconitate hydratase 2 / 2-methylisocitrate dehydratase: acnB (WJM97_06440). Then: Isocitrate <=> cis-Aconitate + H2O (R01900, EC 4.2.1.3). Catalysed by aconitate hydratase 2 / 2-methylisocitrate dehydratase: acnB. Alternatively: Citrate <=> Isocitrate (R01324, EC 4.2.1.3). Catalysed by aconitate hydratase 2 / 2-methylisocitrate dehydratase: acnB.
3) Isocitrate => 2-Oxoglutarate. Isocitrate + NADP+ <=> Oxalosuccinate + NADPH + H+ (R01899, EC 1.1.1.42). Catalysed by isocitrate dehydrogenase: WJM97_15105. Then: Oxalosuccinate <=> 2-Oxoglutarate + CO2 (R00268, EC 1.1.1.42). Catalysed by isocitrate dehydrogenase: WJM97_15105. Alternatively: Isocitrate + NADP+ <=> 2-Oxoglutarate + CO2 + NADPH + H+ (R00267, EC 1.1.1.42). Catalysed by isocitrate dehydrogenase: WJM97_15105.

[Proline biosynthesis, glutamate => proline (module M00015, complete in this genome)]
1) L-Glutamate => L-Glutamyl 5-phosphate. ATP + L-Glutamate <=> ADP + L-Glutamyl 5-phosphate (R00239, EC 2.7.2.11). Catalysed by glutamate 5-kinase: proB (WJM97_16890).
2) L-Glutamyl 5-phosphate => L-Glutamate 5-semialdehyde. Reaction R03313.
3) L-Glutamate 5-semialdehyde => (S)-1-Pyrroline-5-carboxylate. L-Glutamate 5-semialdehyde <=> (S)-1-Pyrroline-5-carboxylate + H2O (R03314). Non-enzymatic.
4) (S)-1-Pyrroline-5-carboxylate => L-Proline. L-Proline + NADP+ <=> (S)-1-Pyrroline-5-carboxylate + NADPH + H+ (R01251, EC 1.5.1.2). Catalysed by pyrroline-5-carboxylate reductase: proC (WJM97_20825).

[Valine/isoleucine biosynthesis, pyruvate => valine / 2-oxobutanoate => isoleucine (module M00019, partly present)]
1) Pyruvate => (S)-2-Acetolactate. (S)-2-Acetolactate + CO2 <=> 2 Pyruvate (R00226, EC 2.2.1.6). Catalysed by acetolactate synthase I/III small subunit: ilvN (WJM97_03165).
2) (S)-2-Acetolactate <=> 3-Hydroxy-3-methyl-2-oxobutanoic acid (R05071, EC 1.1.1.86). Catalysed by ketol-acid reductoisomerase: ilvC (WJM97_10585).
3) 3-Hydroxy-3-methyl-2-oxobutanoic acid => (R)-2,3-Dihydroxy-3-methylbutanoate. (R)-2,3-Dihydroxy-3-methylbutanoate + NADP+ <=> 3-Hydroxy-3-methyl-2-oxobutanoic acid + NADPH + H+ (R04440, EC 1.1.1.86). Catalysed by ketol-acid reductoisomerase: ilvC.
- Alternative to steps 2-3: (S)-2-Acetolactate => (R)-2,3-Dihydroxy-3-methylbutanoate. (R)-2,3-Dihydroxy-3-methylbutanoate + NADP+ <=> (S)-2-Acetolactate + NADPH + H+ (R04439, EC 1.1.1.86). Catalysed by ketol-acid reductoisomerase: ilvC.
4) (R)-2,3-Dihydroxy-3-methylbutanoate => 3-Methyl-2-oxobutanoic acid. (R)-2,3-Dihydroxy-3-methylbutanoate <=> 3-Methyl-2-oxobutanoic acid + H2O (R04441, EC 4.2.1.9). Catalysed by dihydroxy-acid dehydratase: ilvD (WJM97_04875).
5) 3-Methyl-2-oxobutanoic acid <=> L-Valine. Reaction R01214.
6) New starting compound: 2-Oxobutanoate => (S)-2-Aceto-2-hydroxybutanoate. Pyruvate + 2-Oxobutanoate <=> (S)-2-Aceto-2-hydroxybutanoate + CO2 (R08648, EC 2.2.1.6). Catalysed by acetolactate synthase I/III small subunit: ilvN.
7) (S)-2-Aceto-2-hydroxybutanoate <=> (R)-3-Hydroxy-3-methyl-2-oxopentanoate (R05069, EC 1.1.1.86). Catalysed by ketol-acid reductoisomerase: ilvC.
8) (R)-3-Hydroxy-3-methyl-2-oxopentanoate => (R)-2,3-Dihydroxy-3-methylpentanoate. (R)-2,3-Dihydroxy-3-methylpentanoate + NADP+ <=> (R)-3-Hydroxy-3-methyl-2-oxopentanoate + NADPH + H+ (R05068, EC 1.1.1.86). Catalysed by ketol-acid reductoisomerase: ilvC.
9) (R)-2,3-Dihydroxy-3-methylpentanoate => (S)-3-Methyl-2-oxopentanoic acid. (R)-2,3-Dihydroxy-3-methylpentanoate <=> (S)-3-Methyl-2-oxopentanoic acid + H2O (R05070, EC 4.2.1.9). Catalysed by dihydroxy-acid dehydratase: ilvD.
10) (S)-3-Methyl-2-oxopentanoic acid <=> L-Isoleucine. Reaction R02199.

[Shikimate pathway, phosphoenolpyruvate + erythrose-4P => chorismate (module M00022, partly present)]
1) Phosphoenolpyruvate + D-Erythrose 4-phosphate => 2-Dehydro-3-deoxy-D-arabino-heptonate 7-phosphate. Phosphoenolpyruvate + D-Erythrose 4-phosphate + H2O <=> 2-Dehydro-3-deoxy-D-arabino-heptonate 7-phosphate + Orthophosphate (R01826, EC 2.5.1.54). Catalysed by 3-deoxy-7-phosphoheptulonate synthase: aroF (WJM97_05225).
2) 2-Dehydro-3-deoxy-D-arabino-heptonate 7-phosphate => 3-Dehydroquinate. 2-Dehydro-3-deoxy-D-arabino-heptonate 7-phosphate <=> 3-Dehydroquinate + Orthophosphate (R03083, EC 4.2.3.4). Catalysed by 3-dehydroquinate synthase: aroB (WJM97_15370).
3) 3-Dehydroquinate => 3-Dehydroshikimate. 3-Dehydroquinate <=> 3-Dehydroshikimate + H2O (R03084, EC 4.2.1.10). Catalysed by 3-dehydroquinate dehydratase II: aroQ (WJM97_05995).
4) 3-Dehydroshikimate => Shikimate. Reaction R02413.
5) Shikimate => Shikimate 3-phosphate. ATP + Shikimate <=> ADP + Shikimate 3-phosphate (R02412, EC 2.7.1.71). Catalysed by shikimate kinase: WJM97_22640.
6) Shikimate 3-phosphate => 5-O-(1-Carboxyvinyl)-3-phosphoshikimate. Phosphoenolpyruvate + Shikimate 3-phosphate <=> Orthophosphate + 5-O-(1-Carboxyvinyl)-3-phosphoshikimate (R03460, EC 2.5.1.19). Catalysed by 3-phosphoshikimate 1-carboxyvinyltransferase: aroA (WJM97_07855).
7) 5-O-(1-Carboxyvinyl)-3-phosphoshikimate => Chorismate. 5-O-(1-Carboxyvinyl)-3-phosphoshikimate <=> Chorismate + Orthophosphate (R01714, EC 4.2.3.5). Catalysed by chorismate synthase: aroC (WJM97_08850).

[Histidine biosynthesis, PRPP => histidine (module M00026, partly present)]
1) 5-Phospho-alpha-D-ribose 1-diphosphate => 1-(5-Phospho-D-ribosyl)-ATP. 1-(5-Phospho-D-ribosyl)-ATP + Diphosphate <=> ATP + 5-Phospho-alpha-D-ribose 1-diphosphate (R01071, EC 2.4.2.17). Catalysed by ATP phosphoribosyltransferase: hisG (WJM97_06745).
2) 1-(5-Phospho-D-ribosyl)-ATP => Phosphoribosyl-AMP. 1-(5-Phospho-D-ribosyl)-ATP + H2O <=> Phosphoribosyl-AMP + Diphosphate (R04035, EC 3.6.1.31). Catalysed by phosphoribosyl-AMP cyclohydrolase / phosphoribosyl-ATP pyrophosphohydrolase: hisIE (WJM97_10490).
3) Phosphoribosyl-AMP => 5-(5-Phospho-D-ribosylaminoformimino)-1-(5-phosphoribosyl)-imidazole-4-carboxamide. Phosphoribosyl-AMP + H2O <=> 5-(5-Phospho-D-ribosylaminoformimino)-1-(5-phosphoribosyl)-imidazole-4-carboxamide (R04037, EC 3.5.4.19). Catalysed by phosphoribosyl-AMP cyclohydrolase / phosphoribosyl-ATP pyrophosphohydrolase: hisIE.
4) 5-(5-Phospho-D-ribosylaminoformimino)-1-(5-phosphoribosyl)-imidazole-4-carboxamide <=> N-(5'-Phospho-D-1'-ribulosylformimino)-5-amino-1-(5''-phospho-D-ribosyl)-4-imidazolecarboxamide (R04640, EC 5.3.1.16). Catalysed by phosphoribosylformimino-5-aminoimidazole carboxamide ribotide isomerase: hisA (WJM97_11260).
5) N-(5'-Phospho-D-1'-ribulosylformimino)-5-amino-1-(5''-phospho-D-ribosyl)-4-imidazolecarboxamide => D-erythro-1-(Imidazol-4-yl)glycerol 3-phosphate. N-(5'-Phospho-D-1'-ribulosylformimino)-5-amino-1-(5''-phospho-D-ribosyl)-4-imidazolecarboxamide + L-Glutamine <=> D-erythro-1-(Imidazol-4-yl)glycerol 3-phosphate + 1-(5'-Phosphoribosyl)-5-amino-4-imidazolecarboxamide + L-Glutamate (R04558, EC 4.3.2.10). Catalysed by imidazole glycerol-phosphate synthase subunit HisF: hisF (WJM97_05030); imidazole glycerol-phosphate synthase subunit HisH: hisH (WJM97_08395).
6) D-erythro-1-(Imidazol-4-yl)glycerol 3-phosphate => 3-(Imidazol-4-yl)-2-oxopropyl phosphate. D-erythro-1-(Imidazol-4-yl)glycerol 3-phosphate <=> 3-(Imidazol-4-yl)-2-oxopropyl phosphate + H2O (R03457, EC 4.2.1.19). Catalysed by imidazoleglycerol-phosphate dehydratase: hisB (WJM97_11850).
7) 3-(Imidazol-4-yl)-2-oxopropyl phosphate => L-Histidinol phosphate. Reaction R03243.
8) L-Histidinol phosphate => L-Histidinol. Reaction R03013.
9) L-Histidinol => L-Histidinal. L-Histidinol + NAD+ <=> L-Histidinal + NADH + H+ (R03012, EC 1.1.1.23). Catalysed by histidinol dehydrogenase: hisD (WJM97_11885).
10) L-Histidinal => L-Histidine. L-Histidinal + H2O + NAD+ <=> L-Histidine + NADH + H+ (R01163, EC 1.1.1.23). Catalysed by histidinol dehydrogenase: hisD.

[Isoleucine biosynthesis, pyruvate => 2-oxobutanoate (module M00535, partly present)]
1) Pyruvate => (R)-2-Methylmalate. Reaction R07399.
2) (R)-2-Methylmalate => 2-Methylmaleate. (R)-2-Methylmalate <=> 2-Methylmaleate + H2O (R03896, EC 4.2.1.35). Catalysed by 3-isopropylmalate/(R)-2-methylmalate dehydratase large subunit: leuC (WJM97_15045); 3-isopropylmalate/(R)-2-methylmalate dehydratase small subunit: leuD (WJM97_15035).
3) 2-Methylmaleate => D-erythro-3-Methylmalate. 2-Methylmaleate + H2O <=> D-erythro-3-Methylmalate (R03898, EC 4.2.1.35). Catalysed by 3-isopropylmalate/(R)-2-methylmalate dehydratase large subunit: leuC; 3-isopropylmalate/(R)-2-methylmalate dehydratase small subunit: leuD.
4) D-erythro-3-Methylmalate => 2-Oxobutanoate. 2-Oxobutanoate + CO2 + NADH + H+ <=> D-erythro-3-Methylmalate + NAD+ (R00994, EC 1.1.1.85). Catalysed by 3-isopropylmalate dehydrogenase: leuB (WJM97_12180).

[Phenylalanine biosynthesis, chorismate => phenylpyruvate => phenylalanine (module M00024, partly present)]
1) Chorismate <=> Prephenate (R01715, EC 5.4.99.5). Catalysed by chorismate mutase: aroH (WJM97_16915).
2) Prephenate => Phenylpyruvate. Prephenate <=> Phenylpyruvate + H2O + CO2 (R01373, EC 4.2.1.51). Catalysed by prephenate dehydratase: pheA (WJM97_01750).
3) Phenylpyruvate => L-Phenylalanine. Reaction R00694.

[Arginine biosynthesis, ornithine => arginine (module M00844, partly present)]
1) Carbamoyl phosphate + L-Ornithine => L-Citrulline. Carbamoyl phosphate + L-Ornithine <=> Orthophosphate + L-Citrulline (R01398, EC 2.1.3.3). Catalysed by ornithine carbamoyltransferase: argF (WJM97_14910).
2) L-Citrulline + L-Aspartate => N-(L-Arginino)succinate. Reaction R01954.
3) N-(L-Arginino)succinate => L-Arginine + Fumarate. N-(L-Arginino)succinate <=> Fumarate + L-Arginine (R01086, EC 4.3.2.1). Catalysed by argininosuccinate lyase: argH (WJM97_04155).

[Further reactions]
- N-Succinyl-2-L-amino-6-oxoheptanedioate => N-Succinyl-LL-2,6-diaminoheptanedioate. N-Succinyl-LL-2,6-diaminoheptanedioate + 2-Oxoglutarate <=> N-Succinyl-2-L-amino-6-oxoheptanedioate + L-Glutamate (R04475, EC 2.6.1.17). Catalysed by acetylornithine/N-succinyldiaminopimelate aminotransferase: WJM97_14225.
- L-Homoserine => O-Phospho-L-homoserine. ATP + L-Homoserine <=> ADP + O-Phospho-L-homoserine (R01771, EC 2.7.1.39). Catalysed by homoserine kinase: thrB (WJM97_13710).
- L-Homocysteine => L-Methionine. 5-Methyltetrahydrofolate + L-Homocysteine <=> Tetrahydrofolate + L-Methionine (R00946, EC 2.1.1.13). Catalysed by 5-methyltetrahydrofolate--homocysteine methyltransferase: metH (WJM97_19990).
- L-Threonine => 2-Oxobutanoate. L-Threonine <=> 2-Oxobutanoate + Ammonia (R00996, EC 4.3.1.19). Catalysed by threonine dehydratase: ilvA (WJM97_18430).
- L-Methionine => S-Adenosyl-L-methionine. Orthophosphate + Diphosphate + S-Adenosyl-L-methionine <=> ATP + L-Methionine + H2O (R00177, EC 2.5.1.6). Catalysed by S-adenosylmethionine synthetase: metK (WJM97_19275).
- O-Phospho-L-homoserine => L-Threonine. O-Phospho-L-homoserine + H2O <=> L-Threonine + Orthophosphate (R01466, EC 4.2.3.1). Catalysed by threonine synthase: thrC (WJM97_08780), thrC (WJM97_22425).
- D-Fructose 1,6-bisphosphate <=> D-Glyceraldehyde 3-phosphate. D-Fructose 1,6-bisphosphate <=> Glycerone phosphate + D-Glyceraldehyde 3-phosphate (R01068, EC 4.1.2.13). Catalysed by fructose-bisphosphate aldolase, class II: fba (WJM97_17785).
- 3-Phospho-D-glycerate <=> 3-Phosphonooxypyruvate. 3-Phospho-D-glycerate + NAD+ <=> 3-Phosphonooxypyruvate + NADH + H+ (R01513, EC 1.1.1.95). Catalysed by D-3-phosphoglycerate dehydrogenase / 2-oxoglutarate reductase: serA (WJM97_05730).
- L-Arogenate => L-Phenylalanine. L-Arogenate <=> L-Phenylalanine + H2O + CO2 (R00691, EC 4.2.1.51). Catalysed by prephenate dehydratase: pheA.
- L-Serine => O-Acetyl-L-serine. L-Serine + Acetyl-CoA <=> O-Acetyl-L-serine + CoA (R00586, EC 2.3.1.30). Catalysed by serine O-acetyltransferase: cysE (WJM97_02385), cysE (WJM97_21785).
- alpha-Isopropylmalate => (2R,3S)-3-Isopropylmalate. (2R,3S)-3-Isopropylmalate <=> alpha-Isopropylmalate (R10170, EC 4.2.1.33). Catalysed by 3-isopropylmalate/(R)-2-methylmalate dehydratase large subunit: leuC; 3-isopropylmalate/(R)-2-methylmalate dehydratase small subunit: leuD.
- (2R,3S)-3-Isopropylmalate => 4-Methyl-2-oxopentanoate. (2R,3S)-3-Isopropylmalate + NAD+ <=> 4-Methyl-2-oxopentanoate + CO2 + NADH + H+ (R10052, EC 1.1.1.85). Catalysed by 3-isopropylmalate dehydrogenase: leuB.
- L-Glutamate => L-Glutamine. ATP + L-Glutamate + Ammonia <=> ADP + Orthophosphate + L-Glutamine (R00253, EC 6.3.1.2). Catalysed by glutamine synthetase: glnA (WJM97_03970).
- Glycine <=> L-Serine. 5,10-Methylenetetrahydrofolate + Glycine + H2O <=> Tetrahydrofolate + L-Serine (R00945, EC 2.1.2.1). Catalysed by glycine hydroxymethyltransferase: glyA (WJM97_17495).
- L-Serine => Pyruvate. L-Serine <=> Pyruvate + Ammonia (R00220, EC 4.3.1.19). Catalysed by threonine dehydratase: ilvA.
- (S)-1-Pyrroline-5-carboxylate => L-Proline. L-Proline + NAD+ <=> (S)-1-Pyrroline-5-carboxylate + NADH + H+ (R01248, EC 1.5.1.2). Catalysed by pyrroline-5-carboxylate reductase: proC.
- L-Histidinol => L-Histidine. L-Histidinol + 2 NAD+ + H2O <=> L-Histidine + 2 NADH + 2 H+ (R01158, EC 1.1.1.23). Catalysed by histidinol dehydrogenase: hisD.

[Modules complete in this genome]
- Lysine biosynthesis, DAP aminotransferase pathway, aspartate => lysine (M00527)
- Cysteine biosynthesis, serine => cysteine (M00021)
- Tryptophan biosynthesis, chorismate => tryptophan (M00023)
- Ornithine biosynthesis, glutamate => ornithine (M00028)
- Citrate cycle, first carbon oxidation, oxaloacetate => 2-oxoglutarate (M00010)
- Glycolysis, core module involving three-carbon compounds (M00002)
- Pentose phosphate pathway, non-oxidative phase, fructose-6P => ribose-5P (M00007)
- Proline biosynthesis, glutamate => proline (M00015)
- Leucine biosynthesis, 2-oxoisovalerate => 2-oxoisocaproate (M00432)
